Cardiolipin Biosynthesis CL(i-14:0/i-12:0/a-13:0/i-12:0)[rac] (SMP0376996)

Organism: Homo sapiens
Category: Metabolite Pathway / Metabolic

Reactions among these elements:
1. Dihydroxyacetone phosphate + NADH => Glycerol 3-phosphate + NAD; catalysed by Glycerol-3-phosphate dehydrogenase [NAD(+)], cytoplasmic (GPD1)
2. Isotetradecanoyl-CoA + Glycerol 3-phosphate => Coenzyme A + LysoPA(i-14:0/0:0); catalysed by Glycerol-3-phosphate acyltransferase (GPAM)
3. LysoPA(i-14:0/0:0) + Isododecanoyl-CoA => PA(i-14:0/i-12:0) + Coenzyme A; catalysed by 1-Acyl-sn-glycerol-3-phosphate acyltransferase epsilon (AGPAT5)
4. Cytidine triphosphate + PA(i-14:0/i-12:0) => Pyrophosphate + CDP-DG(i-14:0/i-12:0); catalysed by Phosphatidate cytidylyltransferase 2 (CDS2)
5. CDP-DG(i-14:0/i-12:0) + Glycerol 3-phosphate => PGP(i-14:0/i-12:0) + Cytidine monophosphate; catalysed by CDP-diacylglycerol--glycerol-3-phosphate 3-phosphatidyltransferase, mitochondrial (PGS1)

Proteins:
Glycerol-3-phosphate dehydrogenase [NAD(+)], cytoplasmic (GPD1, P21695); 1-Acyl-sn-glycerol-3-phosphate acyltransferase epsilon (AGPAT5, Q9NUQ2); Phosphatidate cytidylyltransferase 2 (CDS2, O95674); CDP-diacylglycerol--glycerol-3-phosphate 3-phosphatidyltransferase, mitochondrial (PGS1, Q32NB8); Phosphatidylglycerophosphatase and protein-tyrosine phosphatase 1 (PTPMT1, Q8WUK0); Cardiolipin synthase (CRLS1, Q9UJA2); Glycerol-3-phosphate acyltransferase

Genes in the diagram:
GPAM

Metabolites:
CDP-DG(a-13:0/i-12:0); CDP-DG(i-14:0/i-12:0); Coenzyme A; Cytidine monophosphate; Cytidine triphosphate; Dihydroxyacetone phosphate; Glycerol 3-phosphate; Hydrogen Ion; Isododecanoyl-CoA; Isotetradecanoyl-CoA; LysoPA(i-14:0/0:0); NAD; NADH; PA(i-14:0/i-12:0); PG(16:0/16:0); PGP(i-14:0/i-12:0); Phosphate; Pyrophosphate; Water

Description:
Cardiolipin (CL) is an important component of the inner mitochondrial membrane where it constitutes about 20% of the total lipid composition. It is essential for the optimal function of numerous enzymes that are involved in mitochondrial energy metabolism (Wikipedia). Cardiolipin biosynthesis occurs mainly in the mitochondria, but there also exists an alternative synthesis route for CDP-diacylglycerol that takes place in the endoplasmic reticulum. This second route may supplement this pathway. All membrane-localized enzymes are coloured dark green in the image. First, dihydroxyacetone phosphate (or glycerone phosphate) from glycolysis is used by the cytosolic enzyme glycerol-3-phosphate dehydrogenase [NAD(+)] to synthesize sn-glycerol 3-phosphate. Second, the mitochondrial outer membrane enzyme glycerol-3-phosphate acyltransferase esterifies an acyl-group to the sn-1 position of sn-glycerol 3-phosphate to form 1-acyl-sn-glycerol 3-phosphate (lysophosphatidic acid or LPA). Third, the enzyme 1-acyl-sn-glycerol-3-phosphate acyltransferase converts LPA into phosphatidic acid (PA or 1,2-diacyl-sn-glycerol 3-phosphate) by esterifying an acyl-group to the sn-2 position of the glycerol backbone. PA is then transferred to the inner mitochondrial membrane to continue cardiolipin synthesis. Fourth, magnesium-dependent phosphatidate cytidylyltransferase catalyzes the conversion of PA into CDP-diacylglycerol. Fifth, CDP-diacylglycerol--glycerol-3-phosphate 3-phosphatidyltransferase synthesizes phosphatidylglycerophosphate (PGP). Sixth, phosphatidylglycerophosphatase and protein-tyrosine phosphatase dephosphorylates PGP to form phosphatidylglycerol (PG). Last, cardiolipin synthase catalyzes the synthesis of cardiolipin by transferring a phosphatidyl group from a second CDP-diacylglycerol to PG. It requires a divalent metal cation cofactor.

References:
PMID 16678169, PMID 21173190, PMID 22409430, PMID 18238778, PMID 16460752, PMID 24549054, PMID 7772607, PMID 14702039, PMID 17974005